Nucleotide salvage pathway in Streptococcus mutans 5SM3
Subsystem of AGORA2 Streptococcus mutans 5SM3, a genome-scale metabolic model of Streptococcus mutans 5SM3, version 2.01. It holds 4 reactions and 7 genes.

- Adenine + 5-Phospho-alpha-D-ribose 1-diphosphate => AMP + Diphosphate in the cytosol. Adenine Phosphoribosyltransferase (EC 2.4.2.7, 2.4.2.8), encoded by SMU50_RS05195 or WP_002279108.1.
- Guanine + 5-Phospho-alpha-D-ribose 1-diphosphate => GMP + Diphosphate in the cytosol. Guanine Phosphoribosyltransferase (EC 2.4.2.22, 2.4.2.7, 2.4.2.8), encoded by hpt [WP_002262637.1] or SMU50_RS06675.
- Hypoxanthine + 5-Phospho-alpha-D-ribose 1-diphosphate => IMP + Diphosphate in the cytosol. Hypoxanthine Phosphoribosyltransferase (Hypoxanthine) (EC 2.4.2.8), encoded by SMU50_RS06675 or hpt [WP_002262637.1].
- 5-Phospho-alpha-D-ribose 1-diphosphate + uracil => Diphosphate + UMP in the cytosol. uracil phosphoribosyltransferase (EC 2.4.2.9), encoded by SMU50_RS08355 and (upp [WP_002262598.1] or SMU50_RS04745 or SMU50_RS08355).

Genes: SMU50_RS05195, WP_002279108.1, hpt, SMU50_RS06675, SMU50_RS08355, upp, SMU50_RS04745